Butanoate metabolism in an organism that the file does not name
Subsystem of Published model iBsu1103, a genome-scale metabolic model of an organism that the file does not name. It holds 7 reactions and 9 genes.
The model file names no subsystems; reactions are grouped by the subsystem or pathway that their identifiers have in BiGG, VMH, KEGG or MetaCyc, so a group may be only a fragment of its pathway.

reaction | equation | compartment | EC | gene rule | PMID
rxn02112: (R,R)-Butane-2,3-diol:NAD+ oxidoreductase | NAD + BDOH ⇌ NADH + H+ + ACTN | cytosol | 1.1.1.4 | peg.624 | -
rxn00875: Butanoyl-CoA:acetate CoA-transferase | Acetate + Butyryl-CoA ⇌ Acetyl-CoA + Butyrate | cytosol | 2.8.3.8 | peg.1976 and peg.1977 | -
rxn01236: ATP:butyrate 1-phosphotransferase | ATP + H+ + Butyrate ⇌ ADP + Butanoylphosphate | cytosol | 2.7.2.7 | peg.2411 | -
rxn00871: Butanoyl-CoA:orthophosphate butanoyltransferase | Phosphate + H+ + Butyryl-CoA ⇌ CoA + Butanoylphosphate | cytosol | 2.3.1.19 | peg.2413 | -
rxn00160: (R)-Malate:NAD+ oxidoreductase (decarboxylating) | NAD + D-Malate → NADH + CO2 + Pyruvate | cytosol | 1.1.1.83 | peg.401 | -
rxn02527 | NADH + H+ + Butanal ⇌ NAD + n-Butanol | cytosol | 1.1.1.- | peg.3139 and peg.3140 | -
rxn00988: Acetoacetate:CoA ligase (AMP-forming) | ATP + CoA + H+ + Acetoacetate → PPi + AMP + Acetoacetyl-CoA | cytosol | 6.2.1.16 | peg.1829 | -